# Cardiolipin Biosynthesis CL(22:5(7Z,10Z,13Z,16Z,19Z)/18:4(6Z,9Z,12Z,15Z)/20:2(11Z,14Z)/16:1(9Z)) (SMP0708978)

Organism: Rattus norvegicus
Category: Metabolite Pathway / Metabolic

## Description
Cardiolipin (CL) is an important component of the inner mitochondrial membrane where it constitutes about 20% of the total lipid composition. It is essential for the optimal function of numerous enzymes that are involved in mitochondrial energy metabolism (Wikipedia). Cardiolipin biosynthesis occurs mainly in the mitochondria, but there also exists an alternative synthesis route for CDP-diacylglycerol that takes place in the endoplasmic reticulum. This second route may supplement this pathway. All membrane-localized enzymes are coloured dark green in the image. First, dihydroxyacetone phosphate (or glycerone phosphate) from glycolysis is used by the cytosolic enzyme glycerol-3-phosphate dehydrogenase [NAD(+)] to synthesize sn-glycerol 3-phosphate. Second, the mitochondrial outer membrane enzyme glycerol-3-phosphate acyltransferase esterifies an acyl-group to the sn-1 position of sn-glycerol 3-phosphate to form 1-acyl-sn-glycerol 3-phosphate (lysophosphatidic acid or LPA). Third, the enzyme 1-acyl-sn-glycerol-3-phosphate acyltransferase converts LPA into phosphatidic acid (PA or 1,2-diacyl-sn-glycerol 3-phosphate) by esterifying an acyl-group to the sn-2 position of the glycerol backbone. PA is then transferred to the inner mitochondrial membrane to continue cardiolipin synthesis. Fourth, magnesium-dependent phosphatidate cytidylyltransferase catalyzes the conversion of PA into CDP-diacylglycerol. Fifth, CDP-diacylglycerol--glycerol-3-phosphate 3-phosphatidyltransferase synthesizes phosphatidylglycerophosphate (PGP). Sixth, phosphatidylglycerophosphatase and protein-tyrosine phosphatase dephosphorylates PGP to form phosphatidylglycerol (PG). Last, cardiolipin synthase catalyzes the synthesis of cardiolipin by transferring a phosphatidyl group from a second CDP-diacylglycerol to PG. It requires a divalent metal cation cofactor.

## References
PMID 15057822, PMID 22673903, PMID 15489334, PMID 15632090